Alternate Carbon Metabolism in an organism or community that the file does not name (part 2 of 2)
Subsystem of SRR9220337.asm1 (Gibbons-Lab/2021_microbiome_course_data), a genome-scale metabolic model of an organism or community that the file does not name. It holds 215 reactions and 260 genes.
The model file names no subsystems; reactions are grouped by the subsystem or pathway that their identifiers have in BiGG, VMH, KEGG or MetaCyc, so a group may be only a fragment of its pathway.

- H2O + Phenylacetyl-CoA -> CoA + H+ + Phenylacetic acid in the cytosol. Phenylacetyl-CoA thioesterase, encoded by k141_815_6.
- H2O + NADP+ + Propanal -> 2 H+ + NADPH + Propionate (n-C3:0) in the cytosol. Aldehyde dehydrogenase (propanal, NADP), encoded by k141_237_22 or k141_558_129 or k141_73_6. MetaNetX MNXR95754.
- D-Allose + ATP -> ADP + D-Allose 6-phosphate + H+ in the cytosol. Allose kinase (EC 2.7.1.55), encoded by k141_417_34. KEGG R03576; MetaNetX MNXR95765.
- D-Allose 6-phosphate <-> Allulose 6-phosphate in the cytosol. Allose 6-phosphate isomerase (EC 5.3.1.6), encoded by k141_417_40. Rhea 28430, 28431; KEGG R09030; MetaNetX MNXR95766.
- Allantoate + 2 H2O + 2 H+ -> CO2 + 2 Ammonium + (-)-Ureidoglycolate in the cytosol. Allantoate amidohydrolase (EC 3.5.3.9), encoded by k141_134_5 or k141_843_21. Rhea 32279, 32280; MetaNetX MNXR95768.
- D-Altronate -> 2-Dehydro-3-deoxy-D-gluconate + H2O in the cytosol. Altronate hydrolase (EC 4.2.1.7), encoded by k141_196_50. Rhea 15957, 15958; KEGG R01540; MetaNetX MNXR138045.
- 2-Dehydro-3-deoxy-D-gluconate + ATP -> 2-Dehydro-3-deoxy-D-gluconate 6-phosphate + ADP + H+ in the cytosol. 2-dehydro-3-deoxygluconokinase (EC 2.7.1.178, 2.7.1.45), encoded by k141_662_6 or k141_689_4 or k141_780_56. Rhea 14797, 14798; KEGG R01541; MetaNetX MNXR138209.
- D Arabinose <-> D-Ribulose in the cytosol. L-fucose isomerase (EC 5.3.1.3), encoded by k141_551_41. Rhea 13849, 13850; KEGG R01577; MetaNetX MNXR95909.
- L-Arabinose <-> L-Ribulose in the cytosol. L-arabinose isomerase (EC 5.3.1.4, 5.3.1.5), encoded by k141_624_45. MetaNetX MNXR95922.
- ATP + L-Ribulose -> ADP + H+ + L-Ribulose 5-phosphate in the cytosol. L-ribulokinase (L-ribulose) (EC 2.7.1.16), encoded by k141_416_7 or k141_624_46. Rhea 22072, 22073; KEGG R02439; MetaNetX MNXR103433.
- L-Ribulose 5-phosphate <-> D-Xylulose 5-phosphate in the cytosol. L-ribulose-phosphate 4-epimerase (EC 5.1.3.4), encoded by k141_219_13 or k141_558_63 or k141_624_44 or k141_73_12. Rhea 22368, 22369; KEGG R05850; MetaNetX MNXR103434.
- L-ascorbate-6-phosphate + H2O -> 3-keto-L-gulonate-6-phosphate + H+ in the cytosol. L-ascorbate 6-phosphate lactonase (EC 3.1.1.-), encoded by k141_558_57. Rhea 28803, 28804; KEGG R07677; MetaNetX MNXR138067.
- 3-keto-L-gulonate-6-phosphate + H+ -> CO2 + L-Xylulose 5-phosphate in the cytosol. 3-keto-L-gulonate 6-phosphate decarboxylase (EC 4.1.1.85), encoded by k141_558_61 or k141_73_14. Rhea 14353, 14354; KEGG R07125; MetaNetX MNXR100935.
- L-Xylulose 5-phosphate -> L-Ribulose 5-phosphate in the cytosol. L-xylulose 5-phosphate 3-epimerase (EC 5.-.-.-, 5.1.3.22), encoded by k141_558_62 or k141_73_13. Rhea 18497, 18498; KEGG R03244; MetaNetX MNXR105224.
- 6-Phospho-beta-D-glucosyl-(1,4)-D-glucose + H2O -> D-Glucose 6-phosphate + D-Glucose in the cytosol. 6-phospho-beta-glucosidase, encoded by k141_416_29 or k141_518_52 or k141_685_39 or k141_687_38. MetaNetX MNXR96242.
- Cyclic diguanosine monophosphate + H2O -> 5-Phosphoguanylyl(3->5)guanosine + H+ in the cytosol. 3,5-cyclic-nucleotide phosphodiesterase, encoded by k141_113_78 or k141_232_86 or k141_338_115 or k141_382_5 or k141_466_43 or k141_662_3 or k141_662_7 or k141_699_31 or k141_780_41. MetaNetX MNXR96524.
- Trans-Cinnamate + H+ + NADH + O2 -> Cis-3-(3-carboxyethenyl)-3,5-cyclohexadiene-1,2-diol + NAD+ in the cytosol. Cinnamate dioxygenase (EC 1.14.12.19), encoded by k141_232_46 and k141_232_48 and k141_232_49 and k141_232_50. Rhea 25058, 25059; KEGG R06783; MetaNetX MNXR96722.
- Cis-3-(3-carboxyethenyl)-3,5-cyclohexadiene-1,2-diol + NAD+ -> 2,3-dihydroxicinnamic acid + H+ + NADH in the cytosol. 2,3-dihydroxycinnamate dehydrogenase (EC 1.3.1.87), encoded by k141_232_47. Rhea 25066, 25067; KEGG R06785; MetaNetX MNXR97378.
- Cytidine + H2O -> Cytosine + D-Ribose in the cytosol. Cytidine hydrolase (EC 3.2.2.3, 3.2.2.8), encoded by k141_524_52 or k141_624_15 or k141_680_2. Rhea 27958, 27959; KEGG R02137; MetaNetX MNXR97040.
- 2,3-diaminopropionate + H2O + H+ -> 2 Ammonium + Pyruvate in the cytosol. 2,3-diaminopropionate amonnia lyase (EC 4.3.1.15), encoded by k141_687_8. Rhea 22084, 22085; KEGG R00195; MetaNetX MNXR97138.
- Diacetylchitobiose-6-phosphate + H2O -> N-Acetyl-D-glucosamine 6-phosphate + N-Acetyl-D-glucosamine in the cytosol. Diacetylchitobiose-6-phosphate hydrolase, encoded by k141_685_39. MetaNetX MNXR96671.
- 2,5-diketo-D-gluconate + H+ + NADPH -> 2-Dehydro-L-gulonate + NADP+ in the cytosol. 2,5-diketo-D-gluconate reductase, encoded by k141_237_23 or k141_545_14. MetaNetX MNXR97489.
- 2-Dehydro-L-gulonate + H+ + NADH -> D-Gluconate + NAD+ in the cytosol. 2-Dehydro-L-gulonate reductase to gluconate (NADH), encoded by k141_73_44. MetaNetX MNXR94785.
- 2-Dehydro-L-gulonate + H+ + NADPH -> D-Gluconate + NADP+ in the cytosol. 2-Dehydro-L-gulonate reductase to gluconate (NADPH), encoded by k141_73_44. MetaNetX MNXR94786.
- 2-Dehydro-L-gulonate + H+ + NADH -> L-Idonate + NAD+ in the cytosol. 2-dehydro-L-gulonate reductase (NADH), encoded by k141_73_44. MetaNetX MNXR94787.
- 2-Dehydro-L-gulonate + H+ + NADPH -> L-Idonate + NADP+ in the cytosol. 2-dehydro-L-gulonate reductase (NADPH), encoded by k141_73_44. MetaNetX MNXR94788.
- 2,5-diketo-D-gluconate + H+ + NADH -> 5-Dehydro-D-gluconate + NAD+ in the cytosol. 2,5-diketo-D-gluconate reductase (NADH), encoded by k141_73_44. Rhea 30103, 30104; MetaNetX MNXR97490.
- 2,5-diketo-D-gluconate + H+ + NADPH -> 5-Dehydro-D-gluconate + NADP+ in the cytosol. 2,5-diketo-D-gluconate reductase (NADPH) (EC 1.1.1.215), encoded by k141_73_44. Rhea 27634, 27635; KEGG R08879; MetaNetX MNXR97491.
- ATP + Deoxyribose -> 2-Deoxy-D-ribose 5-phosphate + ADP + H+ in the cytosol. Deoxyribokinase (EC 2.7.1.15), encoded by k141_21_1 or k141_524_50 or k141_689_4. KEGG R02750; MetaNetX MNXR97781.
- 2-Deoxy-D-ribose 5-phosphate -> Acetaldehyde + Glyceraldehyde 3-phosphate in the cytosol. Deoxyribose-phosphate aldolase (EC 4.1.2.4), encoded by k141_688_35. Rhea 12821, 12822; KEGG R01066; MetaNetX MNXR97787.
- 2-Deoxy-D-ribose 1-phosphate <-> 2-Deoxy-D-ribose 5-phosphate in the cytosol. Phosphopentomutase 2 (deoxyribose) (EC 5.4.2.7), encoded by k141_688_33. Rhea 25205, 25206; KEGG R02749; MetaNetX MNXR103116.
- D-tartrate -> H2O + Oxaloacetate in the cytosol. D(-)-tartrate dehydratase (EC 4.2.1.81), encoded by k141_417_72 or k141_551_5 or k141_693_33. Rhea 18289, 18290; KEGG R00340; MetaNetX MNXR97802.
- D-Fructose 1-phosphate + H2O -> D-Fructose + Phosphate in the cytosol. D-fructose 1-phosphate phosphatase, encoded by k141_285_24 or k141_466_113 or k141_518_31 or k141_644_41.
- L-Fucose <-> L-fuculose in the cytosol. L-fucose isomerase (EC 5.3.1.3), encoded by k141_551_41. MetaNetX MNXR99468.
- ATP + L-fuculose -> ADP + L-Fuculose 1-phosphate + H+ in the cytosol. L-fuculokinase (EC 2.7.1.51), encoded by k141_551_42. Rhea 12376, 12377; KEGG R03241; MetaNetX MNXR99469.
- H2O + Sucrose 6-phosphate -> D-Fructose + D-Glucose 6-phosphate in the cytosol. Beta-fructofuranosidase (EC 3.2.1.26), no gene assigned. KEGG R03921; MetaNetX MNXR99590.
- ATP + D-Fructose 1-phosphate -> ADP + D-Fructose 1,6-bisphosphate + H+ in the cytosol. Fructose-1-phosphate kinase (EC 2.7.1.56), encoded by k141_103_36 or k141_524_58. Rhea 14213, 14214; MetaNetX MNXR99652.
- Psicoselysine <-> Fructoselysine in the cytosol. Fructoselysine 3-epimerase, encoded by k141_103_35. Rhea 28390, 28391; MetaNetX MNXR99654.
- ATP + Fructoselysine -> ADP + Fructoselysine Phosphate + H+ in the cytosol. Fructoselysine Kinase, encoded by k141_103_36. MetaNetX MNXR99655.
- Glycerol 2-phosphate + H2O -> Glycerol + Phosphate in the cytosol. Glycerol-2-phosphate phosphatase (EC 3.1.3.19), encoded by k141_232_55. Rhea 13105, 13106; KEGG R01043; MetaNetX MNXR99852.
- Glycerol 2-phosphate + H2O -> Glycerol + Phosphate in the periplasm. Glycerol 2-phosphate phosphatase (periplasmic) (EC 3.1.3.19), encoded by k141_417_2 or k141_578_11. Rhea 13105, 13106; KEGG R01043; MetaNetX MNXR99852.
- D-Galactarate -> 5-Dehydro-4-deoxy-D-glucarate + H2O in the cytosol. Galactarate dehydratase (EC 4.2.1.42), encoded by k141_177_2 or k141_196_14. Rhea 16005, 16006; KEGG R05608; MetaNetX MNXR99955.
- 5-Dehydro-4-deoxy-D-glucarate -> 2-Hydroxy-3-oxopropanoate + Pyruvate in the cytosol. 5-dehydro-4-deoxyglucarate aldolase (EC 4.1.2.20), encoded by k141_196_16. Rhea 27726, 27727; KEGG R02754; MetaNetX MNXR100219.
- Hydroxypyruvate <-> 2-Hydroxy-3-oxopropanoate in the cytosol. Hydroxypyruvate isomerase (EC 5.3.1.22), encoded by k141_518_76 or k141_578_130. Rhea 11952, 11953; KEGG R01394; MetaNetX MNXR100692.
- 2-Hydroxy-3-oxopropanoate + H+ + NADH <-> (R)-Glycerate + NAD+ in the cytosol. Tartronate semialdehyde reductase (EC 1.1.1.60), encoded by k141_196_17 or k141_578_131. Rhea 18845, 18846; KEGG R01745; MetaNetX MNXR100682.
- L-Galactonate + NAD+ -> H+ + NADH + D-Tagaturonate in the cytosol. L-galactonate oxidoreductase (EC 1.1.1.), encoded by k141_688_57. Rhea 30183, 30184; MetaNetX MNXR99956.
- D-Galacturonate <-> D-Tagaturonate in the cytosol. Glucuronate isomerase (D-galacturonate) (EC 5.3.1.12), encoded by k141_196_49. KEGG R01983; MetaNetX MNXR100469.
- D-Altronate + NAD+ <-> H+ + NADH + D-Tagaturonate in the cytosol. Tagaturonate reductase (EC 1.1.1.58), encoded by k141_416_17. Rhea 17813, 17814; KEGG R02555; MetaNetX MNXR104710.
- D-Galactonate -> 2-Dehydro-3-deoxy-D-galactonate + H2O in the cytosol. Galactonate dehydratase (EC 4.2.1.140, 4.2.1.6), encoded by k141_285_29. Rhea 18649, 18650; KEGG R03033; MetaNetX MNXR99957.
- 2-Dehydro-3-deoxy-D-galactonate + ATP -> 2-Dehydro-3-deoxy-D-galactonate 6-phosphate + ADP + H+ in the cytosol. 2-dehydro-3-deoxygalactonokinase (EC 2.7.1.178, 2.7.1.58), encoded by k141_285_27. Rhea 16525, 16526; KEGG R03387; MetaNetX MNXR97213.
- Beta D-Galactose -> D-Galactose in the periplasm. Aldose-1-epimerase (EC 5.1.3.3), encoded by k141_19_45. Rhea 28675, 28676; MetaNetX MNXR99987.
- H2O + Melibiose -> D-Galactose + D-Glucose in the cytosol. A-galactosidase (melibiose) (EC 3.2.1.22), encoded by k141_417_69 or k141_452_2 or k141_578_30. MetaNetX MNXR138470.
- ATP + D-Galactose <-> ADP + Alpha-D-Galactose 1-phosphate + H+ in the cytosol. Galactokinase (EC 2.7.1.6), encoded by k141_19_46 or k141_780_6. Rhea 13553, 13554; KEGG R01092; MetaNetX MNXR99985.
- D-Glucarate -> 5-Dehydro-4-deoxy-D-glucarate + H2O in the cytosol. Glucarate dehydratase (EC 4.2.1.40), encoded by k141_551_26 or k141_551_27. Rhea 14573, 14574; KEGG R02752; MetaNetX MNXR100220.
- Galactitol 1-phosphate + NAD+ <-> H+ + NADH + D-Tagatose 6-phosphate in the cytosol. Galactitol-1-phosphate dehydrogenase (EC 1.1.1.251), encoded by k141_285_122 or k141_688_57 or k141_780_47. KEGG R05571; MetaNetX MNXR100275.
- ATP + D-Tagatose 6-phosphate -> ADP + H+ + D-Tagatose 1,6-biphosphate in the cytosol. Phosphofructokinase (EC 2.7.1.11, 2.7.1.144, 2.7.1.56), encoded by k141_103_36 or k141_29_37 or k141_685_28 or k141_780_51. Rhea 12420, 12421; KEGG R03236; MetaNetX MNXR102509.
- 3-Phosphohydroxypyruvate + H2O -> Hydroxypyruvate + Phosphate in the cytosol. 3-phosphohydroxypyruvate phosphatase, encoded by k141_113_97.
- H+ + Hydroxypyruvate + NADH -> (R)-Glycerate + NAD+ in the cytosol. Hydroxypyruvate reductase (NADH) (EC 1.1.1.26, 1.1.1.29, 1.1.1.81), encoded by k141_154_8 or k141_687_49 or k141_73_44 or k141_815_22. Rhea 17905, 17906; KEGG R01388; MetaNetX MNXR100325.
- H+ + Hydroxypyruvate + NADPH -> (R)-Glycerate + NADP+ in the cytosol. Hydroxypyruvate reductase (NADPH) (EC 1.1.1.79, 1.1.1.81), encoded by k141_154_8 or k141_687_49 or k141_73_44. Rhea 18657, 18658; KEGG R01392; MetaNetX MNXR100336.
- Myo-Inositol + O2 <-> D-Glucuronate + H2O + H+ in the cytosol. Myo-Inositol:oxygen oxidoreductase (EC 1.13.99.1), encoded by k141_286_4. Rhea 23696, 23697; KEGG R01184; MetaNetX MNXR100839.
- D-Glucuronate <-> D-Fructuronate in the cytosol. Glucuronate isomerase (D-glucuronate) (EC 5.3.1.12), encoded by k141_196_49. Rhea 13049, 13050; KEGG R01482; MetaNetX MNXR100468.
- D-Mannonate + NAD+ <-> D-Fructuronate + H+ + NADH in the cytosol. Mannonate oxidoreductase (EC 1.1.1.57), encoded by k141_558_162 or k141_562_45. Rhea 15729, 15730; KEGG R02454; MetaNetX MNXR101389.
- H2O + Lactose -> D-Galactose + D-Glucose in the cytosol. B-galactosidase (EC 3.2.1.108, 3.2.1.23), encoded by k141_524_23 or k141_678_25. Rhea 10076, 10077; KEGG R01100, R06114; MetaNetX MNXR101000.
- H2O + Lactose -> D-Galactose + D-Glucose in the periplasm. B-galactosidase (EC 3.2.1.108, 3.2.1.23), encoded by k141_524_23. Rhea 10076, 10077; KEGG R01100, R06114; MetaNetX MNXR101000.
- L-Lyxose -> L-Xylulose in the cytosol. Lyxose isomerase (EC 5.3.1.-), encoded by k141_29_24. KEGG R01906; MetaNetX MNXR138561.
- ATP + L-Xylulose -> ADP + H+ + L-Xylulose 5-phosphate in the cytosol. L-xylulokinase (EC 2.7.1.53), encoded by k141_624_46 or k141_73_15. Rhea 18869, 18870; KEGG R01901; MetaNetX MNXR138925.
- D-Malate + NAD+ -> CO2 + NADH + Pyruvate in the cytosol. Malate decarboxylating oxidoreductase (decarboxylating) (EC 1.1.1.83), encoded by k141_669_38. Rhea 18365, 18366; KEGG R00215; MetaNetX MNXR101339.
- H2O + 2(alpha-D-Mannosyl-6-phosphate)-D-glycerate -> (R)-Glycerate + D-Mannose 6-phosphate in the cytosol. 2-O-alpha-mannosyl-6-phosphate-D-glycerate hydrolase (EC 3.2.1.170), encoded by k141_19_27. KEGG R09645; MetaNetX MNXR101397.
- H2O + D-Mannose 6-phosphate -> D-Mannose + Phosphate in the cytosol. Mannose 6-phosphate phosphatase, encoded by k141_285_24 or k141_644_41 or k141_647_23 or k141_685_32. Rhea 28554, 28555; MetaNetX MNXR101671.
- ATP + D-Mannose -> ADP + H+ + D-Mannose 6-phosphate in the cytosol. Hexokinase (D-mannose:ATP) (EC 2.7.1.1, 2.7.1.7), encoded by k141_578_22 or k141_722_17. Rhea 11028, 11029; KEGG R01326; MetaNetX MNXR95795.
- D-Mannose 1-phosphate <-> D-Mannose 6-phosphate in the cytosol. Phosphomannomutase (EC 5.4.2.8), encoded by k141_289_92 or k141_780_9. Rhea 11140, 11141; KEGG R01818; MetaNetX MNXR101729.
- H2O + 1-O-methyl-Beta-D-glucuronate -> D-Glucuronate + Methanol in the cytosol. 1-O-Methyl-Beta-D-glucuronidase, encoded by k141_693_39.
- Methanol + NAD+ <-> Formaldehyde + H+ + NADH in the cytosol. Alcohol dehydrogenase (methanol) (EC 1.1.1.244), encoded by k141_678_37 or k141_685_37 or k141_73_5. Rhea 19401, 19402; KEGG R00605; MetaNetX MNXR95708.
- D-Mannonate -> 2-Dehydro-3-deoxy-D-gluconate + H2O in the cytosol. D-mannonate hydrolyase (EC 4.2.1.8), encoded by k141_558_161. Rhea 20097, 20098; KEGG R05606; MetaNetX MNXR138624.
- 2-Oxobutanoate + CoA -> Formate + Propanoyl-CoA in the cytosol. 2-Oxobutanoate formate lyase (EC 2.3.1.54), encoded by k141_232_9 or k141_29_72 or k141_655_103 or (k141_196_25 and k141_655_102) or (k141_256_3 and k141_29_72) or (k141_655_102 and k141_655_103) or (k141_232_9 and k141_655_102 and k141_655_103). Rhea 28054, 28055; KEGG R06987; MetaNetX MNXR102135.
- Formyl-CoA(4-) + Oxalate <-> Formate + Oxalyl-CoA in the cytosol. Formyl-CoA Transferase (EC 2.8.3.16), encoded by k141_466_252. Rhea 16545, 16546; KEGG R07290; MetaNetX MNXR99616.
- H+ + Oxalyl-CoA -> CO2 + Formyl-CoA(4-) in the cytosol. Oxalyl-CoA decarboxylase (EC 4.1.1.8), encoded by k141_466_251. Rhea 19333, 19334; KEGG R01908; MetaNetX MNXR102239.
- 2-Phosphoglycolate + H2O -> Glycolate + Phosphate in the cytosol. Phosphoglycolate phosphatase (EC 3.1.3.18), encoded by k141_219_12 or k141_758_3. Rhea 14369, 14370; KEGG R01334; MetaNetX MNXR102543.
- Glycolate + Ubiquinone-8 -> Glyoxylate + Ubiquinol-8 in the cytosol. Glycolate oxidase, encoded by k141_269_44 or (k141_269_42 and k141_269_43 and k141_269_44). MetaNetX MNXR100339.
- Glycolate + Menaquinone 8 -> Glyoxylate + Menaquinol 8 in the cytosol. Glycolate oxidase, encoded by k141_269_44 or (k141_269_42 and k141_269_43 and k141_269_44). MetaNetX MNXR100340.
- 2-Demethylmenaquinone 8 + Glycolate -> 2-Demethylmenaquinol 8 + Glyoxylate in the cytosol. Glycolate oxidase, encoded by k141_269_44 or (k141_269_42 and k141_269_43 and k141_269_44). MetaNetX MNXR100341.
- 6 H2O + Myo-Inositol hexakisphosphate -> Myo-Inositol + 6 Phosphate in the periplasm. Phytase (periplasm), encoded by k141_16_43. MetaNetX MNXR102659.
- H+ + D-Lactaldehyde + NADPH -> (R)-Propane-1,2-diol + NADP+ in the cytosol. Propane-1,2-diol:NADP+ 1-oxidoreductase (EC 1.1.1), encoded by k141_237_23 or k141_678_7. MetaNetX MNXR103108.
- H+ + NADH + O2 + Phenylpropanoate -> Cis-3-(3-carboxyethyl)-3,5-cyclohexadiene-1,2-diol + NAD+ in the cytosol. Phenylpropanoate Dioxygenase (EC 1.14.12.19), encoded by k141_232_46 and k141_232_48 and k141_232_49 and k141_232_50. Rhea 20357, 20358; MetaNetX MNXR103134.
- Cis-3-(3-carboxyethyl)-3,5-cyclohexadiene-1,2-diol + NAD+ -> 3-(2,3-Dihydroxyphenyl)propanoate + H+ + NADH in the cytosol. 2,3-dihydroxyphenylpropionate dehydrogenase (EC 1.3.1.87), encoded by k141_232_47. Rhea 25062, 25063; MetaNetX MNXR97434.
- H2O + Alpha-D-Ribose 5-phosphate -> Phosphate + D-Ribose in the periplasm. Ribose 5-phosphate phosphatase, encoded by k141_417_2 or k141_578_11. MetaNetX MNXR103410.
- L-Rhamnose <-> L-Rhamnulose in the cytosol. L-rhamnose isomerase (EC 5.3.1.14), encoded by k141_29_24. Rhea 23160, 23161; KEGG R02437; MetaNetX MNXR104038.
- ATP + L-Rhamnulose -> ADP + H+ + L-Rhamnulose 1-phosphate in the cytosol. Rhamnulokinase (EC 2.7.1.5), encoded by k141_29_25. Rhea 20117, 20118; KEGG R03014; MetaNetX MNXR104039.
- H2O + D-Ribulose 5-phosphate -> Phosphate + D-Ribulose in the cytosol. Ribulose-5-Phosphate Phosphatase, encoded by k141_466_113.
- H2O + Sucrose -> D-Fructose + D-Glucose in the cytosol. Sucrose hydrolyzing enzyme (EC 2.4.1.10, 2.4.1.4, 2.4.1.9, 3.2.1.10, 3.2.1.20, 3.2.1.26, 3.2.1.48), encoded by k141_558_107. KEGG R00801, R06087; MetaNetX MNXR104638.
- ATP + D-Tagatose-1-phosphate -> ADP + 3 H+ + D-Tagatose 1,6-biphosphate in the cytosol. D Tagatose 1 phosphate kinase, encoded by k141_685_28. MetaNetX MNXR104664.
- L-tartrate -> H2O + Oxaloacetate in the cytosol. L(+)-tartrate dehydratase (EC 4.2.1.32), encoded by k141_296_17 and k141_296_18. Rhea 15413, 15414; KEGG R00339; MetaNetX MNXR104718.
- 2-Oxoglutarate + O2 + Taurine -> Aminoacetaldehyde + CO2 + H+ + Sulfite + Succinate in the cytosol. Taurine dioxygenase (EC 1.14.11.17), encoded by k141_678_45. Rhea 15909, 15910; KEGG R05320; MetaNetX MNXR104730.
- H2O + Trehalose -> 2 D-Glucose in the periplasm. Alpha,alpha-trehalase (periplasm) (EC 3.2.1.28), encoded by k141_338_25. Rhea 20868, 20869; KEGG R00010, R06103; MetaNetX MNXR95163.
- H2O + UDP-N-acetyl-D-galactosamine -> N-Acetyl-D-galactosamine 1-phosphate + 2 H+ + UMP in the periplasm. UDP-N-acetyl-D-galactosamine pyrophosphohydrolase (periplasm) (EC 3.6.1.45), encoded by k141_578_108. MetaNetX MNXR105017.
- N-Acetyl-D-galactosamine 1-phosphate + H2O -> N-Acetyl-D-galactosamine + Phosphate in the periplasm. N-acetyl-D-galactosamine 1-phosphatase (periplasm) (EC 3.1.3.10), no gene assigned. MetaNetX MNXR95233.
- H2O + UDP-N-acetyl-D-glucosamine -> N-Acetyl-D-glucosamine 1-phosphate + 2 H+ + UMP in the periplasm. UDP-N-acetyl-D-glucosamine pyrophosphohydrolase (periplasm) (EC 3.6.1.45), encoded by k141_578_108. MetaNetX MNXR105020.
- H2O + UDPgalactose -> Alpha-D-Galactose 1-phosphate + 2 H+ + UMP in the periplasm. UDPgalactose pyrophosphohydrolase (EC 3.6.1.45), encoded by k141_578_108. MetaNetX MNXR105060.
- Alpha-D-Galactose 1-phosphate + H2O -> D-Galactose + Phosphate in the periplasm. D-galactose 1-phosphatase (EC 3.1.3.94), encoded by k141_16_65. Rhea 29315, 29316; KEGG R10622; MetaNetX MNXR99922.
- H2O + UDPglucose -> D-Glucose 1-phosphate + 2 H+ + UMP in the periplasm. UDPglucose pyrophosphohydrolase (EC 3.6.1.45, 3.6.1.8, 3.6.1.9), encoded by k141_578_108. Rhea 29555, 29556; KEGG R00287; MetaNetX MNXR143430.
- H2O + UDP-D-glucuronate -> D-Glucuronate 1-phosphate + 2 H+ + UMP in the periplasm. UDP-D-glucuronate pyrophosphohydrolase (periplasm), encoded by k141_578_108. Rhea 29559, 29560; MetaNetX MNXR105055.
- H2O + Uridine -> D-Ribose + Uracil in the cytosol. Uridine hydrolase (EC 3.2.2.3), encoded by k141_524_52 or k141_624_15 or k141_680_2. Rhea 15577, 15578; KEGG R01080; MetaNetX MNXR105161.
- FAD + Pentanoyl-CoA <-> FADH2 + Pent-2-enoyl-CoA in the cytosol. Acyl-CoA dehydrogenase (pentanoyl-CoA), encoded by k141_624_24 or k141_663_29. Rhea 43456, 43457; MetaNetX MNXR105196.
- D-Xylose <-> D-Xylulose in the cytosol. Xylose isomerase (EC 5.3.1.5), encoded by k141_73_30. Rhea 22816, 22817; KEGG R01432; MetaNetX MNXR105253.
- ATP + D-Xylulose -> ADP + H+ + D-Xylulose 5-phosphate in the cytosol. Xylulokinase (EC 2.7.1.17), encoded by k141_624_46 or k141_73_31. Rhea 10964, 10965; KEGG R01639; MetaNetX MNXR105255.
- Gamma-glutamyl-gamma-butyraldehyde + H2O + NADP+ <-> Gamma-glutamyl-gamma aminobutyric acid + 2 H+ + NADPH in the cytosol. Gamma-glutamyl-gamma aminobutyric acid dehydrogenase (EC 1.2.1.-), encoded by k141_338_130. Rhea 28410, 28411; KEGG R07418; MetaNetX MNXR100113.
- Gamma-glutamyl-gamma aminobutyric acid + H2O -> 4-Aminobutanoate + L-Glutamate in the cytosol. Gamma-glutamyl-gamma-aminobutyric acid hydrolase (EC 3.5.1.94), encoded by k141_338_128. Rhea 19737, 19738; KEGG R07419; MetaNetX MNXR100114.
- ATP + L-Glutamate + Putrescine -> ADP + Gamma-glutamyl-putrescine + H+ + Phosphate in the cytosol. Gamma glutamyl putrescine synthase (EC 6.3.1.11), encoded by k141_338_127. MetaNetX MNXR100132.
- Gamma-glutamyl-putrescine + H2O + O2 -> Gamma-glutamyl-gamma-butyraldehyde + Hydrogen peroxide + Ammonium in the cytosol. Gamma glutamyl putrescine oxidase, encoded by k141_338_131. MetaNetX MNXR100131.